Pantothenate and CoA biosynthesis - Escherichia coli K-12 MDS42
KEGG pathway ecok00770
Organism: Escherichia coli K-12 MDS42 (Prokaryotes > Bacteria > Enterobacteria > Escherichia)
Derived from the reference map by orthology, which does not show that the pathway is active here.
Class: Metabolism > Metabolism of cofactors and vitamins

Pantothenate biosynthesis, valine/L-aspartate => pantothenate (module M00119, complete in this genome):
1) L-Valine <=> 3-Methyl-2-oxobutanoic acid. L-Valine + 2-Oxoglutarate <=> 3-Methyl-2-oxobutanoic acid + L-Glutamate (R01214, EC 2.6.1.42). Catalysed by branched-chain amino acid aminotransferase: ilvE (ECMDS42_3208).
2) 3-Methyl-2-oxobutanoic acid => 2-Dehydropantoate. 5,10-Methylenetetrahydrofolate + 3-Methyl-2-oxobutanoic acid + H2O <=> Tetrahydrofolate + 2-Dehydropantoate (R01226, EC 2.1.2.11). Catalysed by 3-methyl-2-oxobutanoate hydroxymethyltransferase: panB (ECMDS42_0125).
3) 2-Dehydropantoate <=> (R)-Pantoate. (R)-Pantoate + NADP+ <=> 2-Dehydropantoate + NADPH + H+ (R02472, EC 1.1.1.169). Catalysed by 2-dehydropantoate 2-reductase: panE (ECMDS42_0324).
4) New starting compound: L-Aspartate => beta-Alanine. L-Aspartate <=> beta-Alanine + CO2 (R00489, EC 4.1.1.11). Catalysed by aspartate 1-decarboxylase: panD (ECMDS42_0122).
5) (R)-Pantoate + beta-Alanine => Pantothenate. ATP + (R)-Pantoate + beta-Alanine <=> AMP + Diphosphate + Pantothenate (R02473, EC 6.3.2.1). Catalysed by pantoate--beta-alanine ligase: panC (ECMDS42_0124).

Coenzyme A biosynthesis, pantothenate => CoA (module M00120, complete in this genome):
1) Pantothenate => D-4'-Phosphopantothenate. ATP + Pantothenate <=> ADP + D-4'-Phosphopantothenate (R03018, EC 2.7.1.33). Catalysed by type I pantothenate kinase: coaA (ECMDS42_3412).
2) D-4'-Phosphopantothenate => (R)-4'-Phosphopantothenoyl-L-cysteine. CTP + D-4'-Phosphopantothenate + L-Cysteine <=> CMP + Diphosphate + (R)-4'-Phosphopantothenoyl-L-cysteine (R04231, EC 6.3.2.5). Catalysed by phosphopantothenoylcysteine decarboxylase / phosphopantothenate---cysteine ligase: dfp (ECMDS42_3073).
3) (R)-4'-Phosphopantothenoyl-L-cysteine => Pantetheine 4'-phosphate. (R)-4'-Phosphopantothenoyl-L-cysteine <=> Pantetheine 4'-phosphate + CO2 (R03269, EC 4.1.1.36). Catalysed by phosphopantothenoylcysteine decarboxylase / phosphopantothenate---cysteine ligase: dfp.
4) Pantetheine 4'-phosphate <=> Dephospho-CoA. ATP + Pantetheine 4'-phosphate <=> Diphosphate + Dephospho-CoA (R03035, EC 2.7.7.3). Catalysed by pantetheine-phosphate adenylyltransferase: coaD (ECMDS42_3068).
5) Dephospho-CoA => CoA. ATP + Dephospho-CoA <=> ADP + CoA (R00130, EC 2.7.1.24). Catalysed by dephospho-CoA kinase: coaE (ECMDS42_0095).

Further reactions:
- Pantetheine 4'-phosphate <=> Dephospho-CoA. Dephospho-CoA + H2O <=> Pantetheine 4'-phosphate + AMP (R03036, EC 3.6.1.9). Catalysed by nucleoside triphosphate diphosphatase: mazG (ECMDS42_2285).
- CoA + Apo-[acyl-carrier protein] => Acyl-carrier protein + Adenosine 3',5'-bisphosphate. CoA + Apo-[acyl-carrier protein] <=> Adenosine 3',5'-bisphosphate + Acyl-carrier protein (R01625, EC 2.7.8.7, 2.7.8.-). Catalysed by holo-[acyl-carrier protein] synthase: acpS (ECMDS42_2108); enterobactin synthetase component D / holo-[acyl-carrier protein] synthase: entD (ECMDS42_0443); 4'-phosphopantetheinyl transferase: acpT (ECMDS42_2914).
- Acyl-carrier protein => Pantetheine 4'-phosphate + Apo-[acyl-carrier protein]. Acyl-carrier protein + H2O <=> Pantetheine 4'-phosphate + Apo-[acyl-carrier protein] (R01623, EC 3.1.4.14). Catalysed by acyl carrier protein phosphodiesterase: yajB (ECMDS42_0303).
- Pyruvate => (S)-2-Acetolactate. (S)-2-Acetolactate + CO2 <=> 2 Pyruvate (R00226, EC 2.2.1.6). Catalysed by acetolactate synthase I/II/III large subunit: ilvI (ECMDS42_0071), ilvB (ECMDS42_3106); acetolactate synthase I/III small subunit: ilvH (ECMDS42_0072), ilvN (ECMDS42_3105); acetolactate synthase II small subunit: ilvM (ECMDS42_3207).
- (S)-2-Acetolactate => (R)-2,3-Dihydroxy-3-methylbutanoate. (R)-2,3-Dihydroxy-3-methylbutanoate + NADP+ <=> (S)-2-Acetolactate + NADPH + H+ (R04439, EC 1.1.1.86). Catalysed by ketol-acid reductoisomerase: ilvC (ECMDS42_3212).
- (R)-2,3-Dihydroxy-3-methylbutanoate => 3-Methyl-2-oxobutanoic acid. (R)-2,3-Dihydroxy-3-methylbutanoate <=> 3-Methyl-2-oxobutanoic acid + H2O (R04441, EC 4.2.1.9). Catalysed by dihydroxy-acid dehydratase: ilvD (ECMDS42_3209).
- 5,6-Dihydrouracil <=> Uracil. 5,6-Dihydrouracil + NAD+ <=> Uracil + NADH + H+ (R00977, EC 1.3.1.1). Catalysed by dihydropyrimidine dehydrogenase (NAD+) subunit PreT: yeiT (ECMDS42_1715); dihydropyrimidine dehydrogenase (NAD+) subunit PreA: yeiA (ECMDS42_1716).
- 5,6-Dihydrouracil => 3-Ureidopropionate. 5,6-Dihydrouracil + H2O <=> 3-Ureidopropionate (R02269, EC 3.5.2.2). Catalysed by dihydropyrimidinase: hyuA (ECMDS42_2373).
- Pantetheine => Pantetheine 4'-phosphate. ATP + Pantetheine <=> ADP + Pantetheine 4'-phosphate (R02971, EC 2.7.1.33). Catalysed by type I pantothenate kinase: coaA.
- N-((R)-Pantothenoyl)-L-cysteine => (R)-4'-Phosphopantothenoyl-L-cysteine. ATP + N-((R)-Pantothenoyl)-L-cysteine <=> ADP + (R)-4'-Phosphopantothenoyl-L-cysteine (R04391, EC 2.7.1.33). Catalysed by type I pantothenate kinase: coaA.

Modules complete in this genome:
- Valine/isoleucine biosynthesis, pyruvate => valine / 2-oxobutanoate => isoleucine (M00019)
- Pantothenate biosynthesis, valine/L-aspartate => pantothenate (M00119)
- Coenzyme A biosynthesis, pantothenate => CoA (M00120)
